reconC (resendislab/Modeling_Heterogeneity_Cancer_Metabolism_MICOM): Tyrosine metabolism
Organism: Homo sapiens
3 reactions and 4 genes.

1. Hydrogen peroxide synthesis (NADPH dependent) (H2O2syn), EC 1.6.3.1
   dioxygen + H+ + NADPH(4-) => hydrogen peroxide + NADP(3-)  (cytoplasm)
   Genes: DUOX2 or DUOX1
   Evidence: PMID 15677770, 15972824
   Note: SAB lumped reaction--first O2 goes to superoxide radical, then dismutes to H2O2

2. Tyrosine:dopa oxidase (TYRDOPO), EC 1.14.18.1
   dioxygen + 2 L-tyrosine => 2 L-dopa  (cytoplasm)
   Genes: TYR
   Evidence: PMID 5294951

3. 3-Hydroxy-L-tyrosine carboxy-lyase (3HLYTCL), EC 4.1.1.28
   H+ + L-dopa => CO2 + dopaminium(1+)  (cytoplasm)
   Genes: DDC

Genes: DDC, DUOX2, DUOX1, TYR